One subsystem of halo_metacycmodel_50 (Halo-GEM), a genome-scale metabolic model of an organism that the file does not name: 3 reactions and 4 genes.

1. alpha-D-glucose-1-phosphate cytidylyltransferase, EC 2.7.7.33
   CTP + alpha-D-glucopyranose 1-phosphate + H+ <-> CDP-alpha-D-glucose + diphosphate  (system)
   Genes: g1352

2. phosphoglucomutase;alpha-phosphoglucomutase, EC 5.4.2.2
   alpha-D-glucopyranose 1-phosphate <-> D-glucose-6-phosphate  (system)
   Genes: g0542 or g2440

3. myo-inositol 2-dehydrogenase, EC 1.1.1.18
   myo-inositol + NAD+ <-> scyllo-inosose + NADH + H+  (system)
   Genes: g1514
   Evidence: PMID 20133360

Genes: g1352, g0542, g2440, g1514

Subsystem: streptomycin biosynthesis